AGORA2 Staphylococcus aureus M1016: ROS detoxification
Organism: Staphylococcus aureus M1016
3 reactions and 8 genes.

- 2 H+ + 2 superoxide => Hydrogen peroxide + O2 in the cytosol. Superoxide Dismutase (EC 1.15.1.1), encoded by (U57_RS09455 or U57_RS15845) or (U57_RS09455 or U57_RS15845). KEGG R00275; MetaNetX MNXR104498.
- Hydrogen peroxide + Reduced thioredoxin => 2 H2O + Oxidized thioredoxin in the cytosol. hydrogen peroxide reductase (thioredoxin) (EC 1.11.1.7), encoded by U57_RS05720 or U57_RS07445 or U57_RS14355 or U57_RS11475 or U57_RS05750. MetaNetX MNXR84323.
- 2 Hydrogen peroxide => 2 H2O + O2 in the cytosol. Hydrogen-Peroxide:Hydrogen-Peroxide Oxidoreductase Ec:1.11.1.6, encoded by U57_RS08400. MetaNetX MNXR1045.